O-glycan metabolism in Homo sapiens
Subsystem of blankName (saracardoso/Metabolic_Models), a genome-scale metabolic model of Homo sapiens. It holds 19 reactions and 33 genes.

- [protein] + serine -> [protein]-L-serine + H2O in the cytosol. MAR07197, no gene assigned. Closed in the default model.
- [protein]-L-serine + UDP-N-acetyl-D-galactosamine -> H+ + Tn-antigen + UDP in the Golgi apparatus. MAR07436 (EC 2.4.1.41), encoded by GALNT16 or GALNTL5 or GALNT7 or GALNT18 or GALNT3 or GALNT12 or GALNT8 or GALNT15 or GALNT5 or GALNT6 or GALNT1 or GALNT2 or GALNT13 or GALNT14 or GALNT10 or GALNTL6 or GALNT11 or GALNT9 or GALNT17 or GALNT4 or POC1B-GALNT4.
- Tn-antigen + UDP-N-acetylglucosamine -> core 3 + H+ + UDP in the Golgi apparatus. MAR07174 (EC 2.4.1.147), encoded by B3GNT6. Closed in the default model.
- core 3 + UDP-N-acetylglucosamine -> core 4 + H+ + UDP in the Golgi apparatus. MAR07175 (EC 2.4.1.148), encoded by GCNT3 or B3GNT6. Closed in the default model.
- Tn-antigen + UDP-N-acetylglucosamine -> G00031 + H+ + UDP in the Golgi apparatus. MAR07180 (EC 2.4.1.102), encoded by GCNT3 or GCNT4 or GCNT1.
- G00031 + UDP-galactose -> G00032 + H+ + UDP in the Golgi apparatus. MAR07181 (EC 2.4.1.-), encoded by B4GALT5.
- CMP-N-acetylneuraminate + Tn-antigen -> CMP + H+ + sialyl-Tn antigen in the Golgi apparatus. MAR07183 (EC 2.4.99.3), encoded by ST6GALNAC1.
- Tn-antigen + UDP-galactose -> H+ + T-antigen + UDP in the Golgi apparatus. MAR07438 (EC 2.4.1.122), encoded by C1GALT1 or C1GALT1C1.
- CMP-N-acetylneuraminate + T-antigen -> CMP + H+ + sialyl-T antigen in the Golgi apparatus. MAR07171 (EC 2.4.99.4), encoded by ST3GAL1 or ST3GAL4 or ST3GAL2.
- CMP-N-acetylneuraminate + sialyl-T antigen -> CMP + disialyl-T antigen + H+ in the Golgi apparatus. MAR07172 (EC 2.4.99.3), encoded by ST6GALNAC1.
- T-antigen + UDP-N-acetylglucosamine -> core 2 + H+ + UDP in the Golgi apparatus. MAR07440 (EC 2.4.1.102), encoded by GCNT3 or GCNT4 or GCNT1. Closed in the default model.
- core 2 + UDP-N-acetylglucosamine -> glcnac-alpha-1,4-core 2 + H+ + UDP in the Golgi apparatus. MAR08255 (EC 2.4.1.-), encoded by A4GNT. Closed in the default model.
- T-antigen + UDP-N-acetylglucosamine -> glcnac-alpha-1,4-core 1 + H+ + UDP in the Golgi apparatus. MAR08254 (EC 2.4.1.-), encoded by A4GNT. Closed in the default model.
- Tn-antigen + UDP-N-acetyl-D-galactosamine -> core 5 + H+ + UDP in the Golgi apparatus. MAR08256, no gene assigned. Closed in the default model.
- Tn-antigen + UDP-N-acetylglucosamine -> core 6 + H+ + UDP in the Golgi apparatus. MAR08257, encoded by GCNT1. Closed in the default model.
- core 6 + UDP-galactose -> F1alpha + H+ + UDP in the Golgi apparatus. MAR08258, no gene assigned. Closed in the default model.
- Tn-antigen + UDP-N-acetyl-D-galactosamine -> core 7 + H+ + UDP in the Golgi apparatus. MAR08260, no gene assigned. Closed in the default model.
- Tn-antigen + UDP-galactose -> core 8 + H+ + UDP in the Golgi apparatus. MAR08261, no gene assigned. Closed in the default model.
- UDP-N-acetyl-D-galactosamine + Protein-Linked Serine Or Threonine Residue (O-Glycosylation Site) -> H+ + Tn-antigen + UDP in the Golgi apparatus. Galnac Transferase, Golgi Apparatus (EC 2.4.1.41), encoded by GALNT7 or GALNT3 or GALNT12 or GALNT8 or GALNT15 or GALNT5 or GALNT6 or GALNT1 or GALNT2 or GALNT13 or GALNT14 or GALNT10 or GALNT11 or GALNT9 or GALNT4. PMID 10767557, 12417297, 12507512, 12634319, 15147861, 9765313. Closed in the default model.